Reactions with no subsystem in an organism or community that the file does not name (part 3 of 3)
Subsystem of GCA_030296915.1 (dienerlab/2026_strain_course), a genome-scale metabolic model of an organism or community that the file does not name. It holds 434 reactions and 81 genes.

- UTP + Glucose-1-phosphate <-> PPi + UDP-glucose in the cytosol. UTP:alpha-D-glucose-1-phosphate uridylyltransferase (EC 2.7.7.64, 2.7.7.9), no gene assigned.
- 45 UDP-glucose + Prenol-45n teichoic acid <-> 45 UDP + Prenol-45n teichoic acid-glucose substituted in the cytosol. Poly(glycerol-phosphate) alpha-glucosyltransferase (EC 2.4.1.52), no gene assigned.
- UDP-glucose + Monoglucosyl-1,2 distearoylglycerol <-> UDP + Diglucosyl-1,2 distearoylglycerol in the cytosol. stearoyl-UDP-glucosyltransferase (diglucosyl), no gene assigned.
- UDP-glucose + 1,2-Diacyl-sn-glycerol dioctadecanoyl <-> UDP + Monoglucosyl-1,2 distearoylglycerol in the cytosol. stearoyl-UDP-glucosyltransferase (monoglucosyl), no gene assigned.
- 24 UDP-glucose + Stearoyllipoteichoic acid (n=24), linked, unsubstituted <-> 24 UDP + Stearoyllipoteichoic acid (n=24), linked, glucose substituted in the cytosol. stearoyl-lipoteichoic acid synthesis (n=24), linked, glucose substituted (EC 2.4.1.52), no gene assigned.
- 24 UDP-glucose + Isoheptadecanoyllipoteichoic acid (n=24), linked, unsubstituted <-> 24 UDP + Isoheptadecanoyllipoteichoic acid (n=24), linked, glucose substituted in the cytosol. isoheptadecanoyl-lipoteichoic acid synthesis (n=24), linked, glucose substituted (EC 2.4.1.52), no gene assigned.
- 24 UDP-glucose + Anteisoheptadecanoyllipoteichoic acid (n=24), linked, unsubstituted <-> 24 UDP + Anteisoheptadecanoyllipoteichoic acid (n=24), linked, glucose substituted in the cytosol. anteisoheptadecanoyl-lipoteichoic acid synthesis (n=24), linked, glucose substituted (EC 2.4.1.52), no gene assigned.
- NAD + CoA + 4MOP -> CO2 + NADH + Isovaleryl-CoA in the cytosol. 4-methyl-2-oxopentanoate:NAD+ oxidoreductase (CoA-mehtylpropanoylating) (EC 1.2.1.25), no gene assigned.
- 17 H+ + 12 NADPH + 6 Malonyl-CoA + Isovaleryl-CoA -> 5 H2O + 6 CO2 + 12 NADP + 7 CoA + fa11 in the cytosol. b-ketoacyl synthetase (Iso-C17:0), no gene assigned.
- ATP + Phosphopantetheine <-> PPi + Dephospho-CoA in the cytosol. ATP:pantetheine-4'-phosphate adenylyltransferase (EC 2.7.7.3), no gene assigned.
- ATP + Dephospho-CoA -> H+ + ADP + CoA in the cytosol. ATP:dephospho-CoA 3'-phosphotransferase (EC 2.7.1.24), no gene assigned.
- H2O + Stachyose -> Galactose + Melitose in the cytosol. a-galactosidase (stachyose) (EC 3.2.1.22), no gene assigned.
- H2O + Melitose -> Sucrose + beta D-Galactose in the cytosol. Raffinose galactohydrolase (EC 3.2.1.22), no gene assigned.
- NAD + 2-methyl-3-hydroxy-butyryl-CoA <-> H+ + NADH + 2-Methylacetoacetyl-CoA in the cytosol. (2S,3S)-3-hydroxy-2-methylbutanoyl-CoA:NAD+ oxidoreductase (EC 1.1.1.178), no gene assigned.
- H2O [cytosol] + ATP [cytosol] + L-Leucine [extracellular space] -> Phosphate [cytosol] + H+ [cytosol] + ADP [cytosol] + L-Leucine [cytosol]. nonpolar-amino-acid-transporting ATPase (EC 3.6.3.22), no gene assigned.
- H+ [extracellular space] + L-Leucine [extracellular space] <-> H+ [cytosol] + L-Leucine [cytosol]. Branched chain amino acid:H+ symporter (Leucine), no gene assigned.
- H+ [extracellular space] + XAN [extracellular space] <-> H+ [cytosol] + XAN [cytosol]. Xanthine ion-coupled transport (EC 2.A.40.-.-), no gene assigned.
- Riboflavin [extracellular space] <-> Riboflavin [cytosol]. Riboflavin permease, no gene assigned.
- Riboflavin + ATP -> H+ + ADP + FMN in the cytosol. ATP:riboflavin 5'-phosphotransferase (EC 2.7.1.26), no gene assigned.
- ATP + FMN <-> PPi + FAD in the cytosol. ATP:FMN adenylyltransferase (EC 2.7.7.2), no gene assigned.
- H2O + FMN -> Phosphate + Riboflavin in the cytosol. Riboflavin-5-phosphate phosphohydrolase (acid optimum) (EC 3.1.3.2, 3.1.3.1), no gene assigned.
- 17 H+ + 12 NADPH + 6 Malonyl-CoA + 2-Methylbutyryl-CoA -> 5 H2O + 6 CO2 + 12 NADP + 7 CoA + fa12 in the cytosol. b-ketoacyl synthetase (Anteiso-C17:0), no gene assigned.
- H+ [extracellular space] + Chorismate [extracellular space] <-> H+ [cytosol] + Chorismate [cytosol]. chorismate transport in/out via proton symport, no gene assigned.
- Chorismate <-> Isochorismate in the cytosol. Chorismate hydroxymutase (EC 5.4.4.2, 5.4.99.6), no gene assigned.
- H+ + 2-Oxoglutarate + Isochorismate -> CO2 + Pyruvate + SHCHC in the cytosol. menaquinone biosynthesis protein-related (EC 2.2.1.9), no gene assigned.
- SHCHC -> H2O + Succinylbenzoate in the cytosol. (1R,6R)-6-hydroxy-2-succinylcyclohexa-2,4-diene-1-carboxylate hydrolyase (2-succinylbenzoate-forming) (EC 4.2.1.113), no gene assigned.
- ATP + CoA + Succinylbenzoate -> PPi + H+ + AMP + Succinylbenzoyl-CoA in the cytosol. O-Succinylbenzoate:CoA ligase (AMP-forming) (EC 6.2.1.26), no gene assigned.
- Succinylbenzoyl-CoA -> CoA + 1-4-Dihydroxy-2-naphthoate in the cytosol. O-Succinylbenzoyl-CoA 1,4-dihydroxy-2-naphthoate-lyase (EC 4.1.3.36), no gene assigned.
- 1-4-Dihydroxy-2-naphthoate + Farnesylfarnesylgeraniol -> PPi + CO2 + 2-Demethylmenaquinol 8 in the cytosol. 1,4-dihydroxy-2-naphthoate octaprenyltransferase (EC 2.5.1.74), no gene assigned.
- 1,2-Diacyl-sn-glycerol dioctadecanoyl [extracellular space] <-> 1,2-Diacyl-sn-glycerol dioctadecanoyl [cytosol]. 1,2 diacylglycerol transport via flipping (periplasm to cytoplasm, n-C18:0), no gene assigned.
- ATP + 1,2-Diacyl-sn-glycerol dioctadecanoyl -> ADP + 1,2-dioctadecanoyl-sn-glycerol 3-phosphate in the cytosol. diacylglycerol kinase (n-C18:0) (EC 2.7.1.107), no gene assigned.
- 5 Isopentenyldiphosphate + Farnesyldiphosphate -> 5 PPi + 5 H+ + Farnesylfarnesylgeraniol in the cytosol. (2E,6E)-farnesyl-diphosphate:isopentenyl-diphosphate farnesyltranstransferase (adding 5 isopentenyl units) (EC 2.5.1.90), no gene assigned.
- Isopentenyldiphosphate + Farnesylfarnesylgeraniol -> PPi + H+ + all-trans-Heptaprenyl diphosphate + (-)-beta-Phellandrene in the cytosol. rxn03890 (EC 2.5.1.84), no gene assigned.
- 45 ATP + 45 D-Alanine + Prenol-45n teichoic acid -> 45 PPi + 90 H+ + 45 AMP + Prenol-45n teichoic acid-alanine substituted in the cytosol. D-alanine-poly(phosphoribitol) ligase (EC 6.1.1.13), no gene assigned.
- 24 ATP + 24 D-Alanine + Stearoyllipoteichoic acid (n=24), linked, unsubstituted -> 24 PPi + 48 H+ + 24 AMP + Stearoyllipoteichoic acid (n=24), linked, D-alanine substituted in the cytosol. stearoyl-lipoteichoic acid synthesis (n=24), unlinked, D-alanine substituted, no gene assigned.
- 24 ATP + 24 D-Alanine + Isoheptadecanoyllipoteichoic acid (n=24), linked, unsubstituted -> 24 PPi + 48 H+ + 24 AMP + Isoheptadecanoyllipoteichoic acid (n=24), linked, D-alanine substituted in the cytosol. isoheptadecanoyl-lipoteichoic acid synthesis (n=24), unlinked, D-alanine substituted, no gene assigned.
- 24 ATP + 24 D-Alanine + Anteisoheptadecanoyllipoteichoic acid (n=24), linked, unsubstituted -> 24 PPi + 48 H+ + 24 AMP + Anteisoheptadecanoyllipoteichoic acid (n=24), linked, D-alanine substituted in the cytosol. anteisoheptadecanoyl-lipoteichoic acid synthesis (n=24), unlinked, D-alanine substituted, no gene assigned.
- H+ [extracellular space] + Phenylalanine [extracellular space] <-> H+ [cytosol] + L-Phenylalanine [cytosol]. rxn11337, no gene assigned.
- H+ [extracellular space] + L-Phenylalanine [extracellular space] <-> H+ [cytosol] + L-Phenylalanine [cytosol]. PHEt6 (EC 2.A.3.1.-), no gene assigned.
- H+ [extracellular space] + GSH [extracellular space] <-> H+ [cytosol] + GSH [cytosol]. Glutathione transport via proton symport, no gene assigned.
- H+ [extracellular space] + CELB [extracellular space] <-> H+ [cytosol] + CELB [cytosol]. Cellobiose transport via proton symport, no gene assigned.
- ATP + alpha-D-Ribose 5-phosphate -> H+ + AMP + PRPP in the cytosol. ATP:D-ribose-5-phosphate diphosphotransferase (EC 2.7.6.1), no gene assigned.
- PRPP + HYXN -> PPi + H+ + IMP in the cytosol. IMP:diphosphate phospho-D-ribosyltransferase (EC 2.4.2.8), no gene assigned.
- H2O [cytosol] + ATP [cytosol] + Siroheme [extracellular space] -> Phosphate [cytosol] + H+ [cytosol] + ADP [cytosol] + Siroheme [cytosol]. Siroheme transport via ABC system, no gene assigned.
- H2O + NADP -> Phosphate + NAD in the cytosol. NADP+ 2'-phosphohydrolase (EC 3.1.3.2, 3.1.3.1), no gene assigned.
- H2O + AMP -> Phosphate + Adenosine in the cytosol. Adenosine 5'-monophosphate phosphohydrolase (EC 3.1.3.5), no gene assigned.
- H2O + XMP -> Phosphate + Xanthosine in the cytosol. Xanthosine 5'-phosphate phosphohydrolase (EC 3.1.3.5), no gene assigned.
- (2R,5Z)-4-methyl-5-[2-(phosphonatooxy)ethylidene]-2,5-dihydro-1,3-thiazole-2-carboxylate -> 2-(2-Carboxy-4-methylthiazol-5-yl)ethyl phosphate in the cytosol. 2-(2-carboxy-4-methylthiazol-5-yl)ethyl phosphate isomerase (EC 5.3.99.10), no gene assigned.
- H2O + dAMP -> Phosphate + Deoxyadenosine in the cytosol. 2'-Deoxyadenosine 5'-monophosphate phosphohydrolase (EC 3.1.3.5), no gene assigned.
- H2O + dUMP -> Phosphate + Deoxyuridine in the cytosol. 2'-Deoxyuridine 5'-monophosphate phosphohydrolase (EC 3.1.3.5), no gene assigned.
- H2O + 3-Hydroxypropanoyl-CoA -> 2 H+ + CoA + Hydracrylic acid in the cytosol. rxn02261 (EC 3.1.2.4), no gene assigned.
- H+ + 3-Oxopropanoate -> CO2 + Acetaldehyde in the cytosol. rxn04782 (EC 4.2.1.155), no gene assigned.
- Acetaldehyde [cytosol] <-> Acetaldehyde [extracellular space]. acetaldehyde transport via diffusion (extracellular to periplasm), no gene assigned.
- H+ + CoA + Homocitrate <-> H2O + 2-Oxoglutarate + Acetyl-CoA in the cytosol. acetyl-CoA:2-oxoglutarate C-acetyltransferase (thioester-hydrolysing, carboxymethyl forming) (EC 2.3.3.14), no gene assigned.
- H2O + Acetyl-CoA + Oxaloacetate -> H+ + CoA + Citrate in the cytosol. acetyl-CoA:oxaloacetate C-acetyltransferase (thioester-hydrolysing) (EC 2.3.3.3, 2.3.3.16, 2.3.3.1), no gene assigned.
- NAD + 2-Oxoglutarate + CoA -> CO2 + NADH + Succinyl-CoA in the cytosol. 2-Oxoglutarate dehydrogenase complex (EC 1.8.1.4), no gene assigned.
- H2O2 + L-Ascorbate -> 2 H2O + Dehydroascorbate in the cytosol. L-Ascorbate:hydrogen-peroxide oxidoreductase (EC 1.11.1.11), no gene assigned.
- NAD + Homoisocitrate -> CO2 + NADH + 2-Oxoadipate in the cytosol. (1R,2S)-1-hydroxybutane-1,2,4-tricarboxylate:NAD+ oxidoreductase (decarboxylating) (EC 1.1.1.87, 1.1.1.286), no gene assigned.
- H+ + NAD + CoA + 2-Oxoadipate -> CO2 + NADH + Glutaryl-CoA in the cytosol. 2-oxoadipate dehydrogenase complex (EC 1.8.1.4), no gene assigned.
- ATP + 5-Formyltetrahydrofolate -> Phosphate + ADP + 5-10-Methenyltetrahydrofolate in the cytosol. 5-Formyltetrahydrofolate cyclo-ligase (ADP-forming) (EC 6.3.3.2), no gene assigned.
- H2O + Nicotinamide ribonucleotide -> Phosphate + N-Ribosylnicotinamide in the cytosol. Nicotinamide ribonucleotide phosphohydrolase (EC 3.1.3.5), no gene assigned.
- Homocitrate <-> H2O + cis-Homoaconitate in the cytosol. 2-Hydroxybutane-1,2,4-tricarboxylate hydro-lyase (EC 4.2.1.114), no gene assigned.
- Homoisocitrate <-> H2O + cis-Homoaconitate in the cytosol. Homoisocitrate hydro-lyase (EC 4.2.1.114), no gene assigned.
- (S)-3-Hydroxyoctadecanoyl-CoA <-> H2O + (2E)-Octadecenoyl-CoA in the cytosol. 3-hydroxyacyl-CoA dehydratase (3-hydroxyoctadecanoyl-CoA) (EC 4.2.1.17), no gene assigned.
- H+ [extracellular space] + 4-Hydroxybenzoate [periplasm] <-> H+ [cytosol] + 4-Hydroxybenzoate [cytosol]. transport of p-hydroxybenzoate [extraorganism-cytosol](secondary symport), no gene assigned.
- H+ [extracellular space] + 4-Hydroxybenzoate [extracellular space] <-> H+ [cytosol] + 4-Hydroxybenzoate [cytosol]. 4-Hydroxybenzoate transport via proton symport, no gene assigned.
- Phosphate + 5'-Deoxyadenosine -> Adenine + 5-Deoxyribose-1-phosphate in the cytosol. 5-deoxyadenosine phosphorylase (EC 2.4.2.28), no gene assigned.
- H+ + 2-Oxo-5-guanidinopentanoate -> CO2 + 4-Guanidinobutanal in the cytosol. 2-oxo-5-Guanidinopentanoate carboxy-lyase (EC 4.1.1.75), no gene assigned.
- H2O + NAD + 4-Guanidinobutanal <-> 2 H+ + NADH + 4-Guanidinobutanoate in the cytosol. 4-Guanidinobutanal:NAD+ 1-oxidoreductase (EC 1.2.1.54), no gene assigned.
- H+ [extracellular space] + Nicotinamide [extracellular space] <-> H+ [cytosol] + Nicotinamide [cytosol]. rxn11334, no gene assigned.
- H2O + dITP -> PPi + 2 H+ + dIMP in the cytosol. 2'-Deoxyinosine-5'-triphosphate pyrophosphohydrolase (EC 3.6.1.23, 3.6.1.9), no gene assigned.
- H2O + dIMP -> Phosphate + Deoxyinosine in the cytosol. 5'-nucleotidase (dIMP) (EC 3.1.3.5), no gene assigned.
- H+ + L-2-Amino-acetoacetate -> CO2 + Aminoacetone in the cytosol. L-2-amino-3-oxobutanoate decarboxylation (spontaneous), no gene assigned.
- H2O + 5-Amino-6--5-phosphoribitylaminouracil -> Phosphate + 4--1-D-Ribitylamino-5-aminouracil in the cytosol. pyrimidine phosphatase (EC 3.1.3.104), no gene assigned.
- H+ [extracellular space] + Uracil [extracellular space] <-> H+ [cytosol] + Uracil [cytosol]. Uracil permease (EC 2.A.40.-.-), no gene assigned.
- NAD + CoA + (2S)-2-methyl-3-oxopropanoate -> CO2 + NADH + Propionyl-CoA in the cytosol. (S)-Methylmalonate semialdehyde:NAD+ oxidoreductase (CoA-propanoylating) (EC 1.2.1.27), no gene assigned.
- ATP + L-Ribulose -> H+ + ADP + L-ribulose-5-phosphate in the cytosol. ATP:L-ribulose 5-phosphotransferase (EC 2.7.1.16), no gene assigned.
- H2O + H+ + Methacrylyl-CoA <-> 3-Hydroxyisobutyryl-CoA in the cytosol. Enoyl-CoA hydratase (EC 4.2.1.17), no gene assigned.
- H2O + 3-Hydroxyisobutyryl-CoA -> 2 H+ + CoA + (2R)-3-hydroxy-2-methylpropanoate in the cytosol. 3-Hydroxy-2-methylpropanoyl-CoA hydrolase (EC 3.1.2.4), no gene assigned.
- H+ + Oxaloglutarate -> CO2 + 2-Oxoadipate in the cytosol. (1R,2S)-1-hydroxybutane-1,2,4-tricarboxylate:NAD+ oxidoreductase (decarboxylating) (EC 1.1.1.87, 1.1.1.286), no gene assigned.
- 2 H2O + NAD + 1-Pyrroline-5-carboxylate -> H+ + L-Glutamate + NADH in the cytosol. (S)-1-pyrroline-5-carboxylate:NAD+ oxidoreductase (EC 1.2.1.88), no gene assigned.
- O2 + Decanoyl-CoA -> H2O2 + (2E)-Decenoyl-CoA in the cytosol. acyl-CoA oxidase (decanoyl-CoA), peroxisomal (EC 1.3.3.6), no gene assigned.
- ATP + N-Acetyl-beta-D-glucosamine -> H+ + ADP + N-Acetyl-D-glucosamine 6-phosphate in the cytosol. ATP:N-acetyl-D-glucosamine 6-phosphotransferase (EC 2.7.1.59), no gene assigned.
- H2O + dTMP -> Phosphate + Thymidine in the cytosol. Thymidylate 5'-phosphohydrolase (EC 3.1.3.5), no gene assigned.
- H+ + Indolepyruvate -> CO2 + Indoleacetaldehyde in the cytosol. 3-(indol-3-yl)pyruvate carboxy-lyase [(2-indol-3-yl)acetaldehyde-forming] (EC 4.1.1.43), no gene assigned.
- NAD + 3-Phosphoglycerate <-> H+ + NADH + 3-Phosphonooxypyruvate in the cytosol. 3-Phospho-D-glycerate:NAD+ 2-oxidoreductase (EC 1.1.1.95), no gene assigned.
- H+ [extracellular space] + Neu5Ac [extracellular space] <-> H+ [cytosol] + Neu5Ac [cytosol]. N-acetylneuraminate proton symport, no gene assigned.
- H2O + D-Galactosamine 6-phosphate -> H+ + NH3 + D-Tagatose 6-phosphate in the cytosol. rxn11877 (EC 5.3.1.-), no gene assigned.
- H+ [cytosol] + Phosphoenolpyruvate [cytosol] + N-Acetyl-D-chondrosamine [extracellular space] -> Pyruvate [cytosol] + N-Acetyl-D-galactosamine 6-phosphate [cytosol]. N acetylgalactosamine via PTS, no gene assigned.
- NAD + PLCT <-> H+ + NADH + Phenylpyruvate in the cytosol. Phenyllactate:NAD+ oxidoreductase (EC 1.1.1.110), no gene assigned.
- H2O + dGMP -> Phosphate + Deoxyguanosine in the cytosol. 2'-Deoxyguanosine 5'-monophosphate phosphohydrolase (EC 3.1.3.5), no gene assigned.
- NADP + Pantoate <-> H+ + NADPH + 2-Dehydropantoate in the cytosol. (R)-Pantoate:NADP+ 2-oxidoreductase (EC 1.1.1.169), no gene assigned.
- H+ [extracellular space] + Sorbitol [extracellular space] <-> H+ [cytosol] + Sorbitol [cytosol]. D-sorbitol transport in via proton symport, no gene assigned.
- H+ [extracellular space] + L-Lyxitol [extracellular space] <-> H+ [cytosol] + L-Lyxitol [cytosol]. L-Arabitol transport via proton symport, no gene assigned.
- H+ [extracellular space] + Xylitol [extracellular space] <-> H+ [cytosol] + Xylitol [cytosol]. Xylitol transport via proton symport, no gene assigned.
- NAD + (R)-3-(4-Hydroxyphenyl)lactate <-> H+ + NADH + p-hydroxyphenylpyruvate in the cytosol. (R)-3-(4-hydroxyphenyl)lactate:NAD+ 2-oxidoreductase (EC 1.1.1.110), no gene assigned.
- H+ [extracellular space] + Ribitol [extracellular space] <-> H+ [cytosol] + Ribitol [cytosol]. Adonitol transport in via proton symport, no gene assigned.
- NAD + Ribitol <-> H+ + NADH + D-Ribulose in the cytosol. Ribitol:NAD+ 2-oxidoreductase (EC 1.1.1.56), no gene assigned.
- ATP + D-Ribulose -> H+ + ADP + D-Ribulose5-phosphate in the cytosol. ATP:D-ribulose 5-phosphotransferase (EC 2.7.1.16), no gene assigned.
- H+ + Prephenate -> H2O + CO2 + Phenylpyruvate in the cytosol. prephenate hydro-lyase (decarboxylating; phenylpyruvate-forming) (EC 4.2.1.51), no gene assigned.
- NAD + Dulcose <-> H+ + NADH + D-Tagatose in the cytosol. Galactitol:NAD+ 2-oxidoreductase (EC 1.1.1.16), no gene assigned.
- ATP + D-Tagatose -> H+ + ADP + D-Tagatose 6-phosphate in the cytosol. ATP:D-tagatose 6-phosphotransferase (EC 2.7.1.101), no gene assigned.
- H+ [extracellular space] + 4-Hydroxyphenylacetate [extracellular space] <-> H+ [cytosol] + 4-Hydroxyphenylacetate [cytosol]. ydroxyphenylacetate transport in via proton symporter, no gene assigned.
- H+ + NADPH + 3-Oxotetradecanoyl-CoA <-> NADP + (R)-3-hydroxytetradecanoyl-coa in the cytosol. (3R)-3-Hydroxyacyl-CoA:NADP+ oxidoreductase (EC 1.1.1.36), no gene assigned.
- NAD [extracellular space] <-> NAD [cytosol]. NAD transport, nuclear through pores, no gene assigned.
- TRHL [extracellular space] + H+ [extracellular space] <-> H+ [cytosol] + TRHL [cytosol]. trehalose transport in via proton symporter, no gene assigned.
- H2O + CMP -> Phosphate + Cytidine in the cytosol. Cytidine-5'-monophosphate phosphohydrolase (EC 3.1.3.5), no gene assigned.
- H+ [extracellular space] + N-Acetyl-D-glucosamine [extracellular space] <-> H+ [cytosol] + N-Acetyl-D-glucosamine [cytosol]. Transport of N-acetylglucosamine, extracellular, no gene assigned.
- ATP + N-Acetyl-D-glucosamine -> H+ + ADP + N-Acetyl-D-glucosamine 6-phosphate in the cytosol. ATP:N-acetyl-D-glucosamine 6-phosphotransferase (EC 2.7.1.59), no gene assigned.
- H+ + Oxalyl-CoA -> CO2 + Formyl-CoA in the cytosol. oxalyl-CoA carboxy-lyase (formyl-CoA-forming) (EC 4.1.1.8), no gene assigned.
- H2O + H+ + Tiglyl-CoA <-> 3-Hydroxy-2-methyl-butyryl-CoA in the cytosol. Enoyl-CoA-hydratase-1 (EC 4.2.1.17), no gene assigned.
- D-Glucose [extracellular space] + H+ [extracellular space] -> H+ [cytosol] + D-Glucose [cytosol]. D-glucose transport in via proton symport, no gene assigned.
- H+ [extracellular space] + Nitrite [extracellular space] <-> H+ [cytosol] + Nitrite [cytosol]. nitrite transport in via proton symport, reversible, no gene assigned.
- Na+ [extracellular space] + L-Isoleucine [extracellular space] <-> L-Isoleucine [cytosol] + Na+ [cytosol]. L-isoleucine transport in via sodium symport, no gene assigned.
- GTP [cytosol] + H+ [extracellular space] -> H+ [cytosol] + GTP [extracellular space]. TRANS-RXNAVI-26716.ce, no gene assigned.
- H2O [cytosol] + ATP [cytosol] + Heme [extracellular space] -> Phosphate [cytosol] + H+ [cytosol] + ADP [cytosol] + Heme [cytosol]. Heme transport via ABC system, encoded by AP028031_1_1408 or AP028031_1_1409 or AP028031_1_467.
- H2O [cytosol] + ATP [cytosol] + Heme [cytosol] -> Phosphate [cytosol] + H+ [cytosol] + ADP [cytosol] + Heme [extracellular space]. heme-transporting ATPase (EC 3.6.3.41), encoded by AP028031_1_1408 or AP028031_1_1409 or AP028031_1_467.
- H2O [cytosol] + ATP [cytosol] + Zn2+ [extracellular space] -> Phosphate [cytosol] + H+ [cytosol] + ADP [cytosol] + Zn2+ [cytosol]. zinc transport via ABC system (EC 3.A.1.15.-, 7.2.2.s), encoded by AP028031_1_1255 or AP028031_1_1263 or AP028031_1_205 or AP028031_1_2258.
- H2O [cytosol] + ATP [cytosol] + Zn2+ [cytosol] -> Phosphate [cytosol] + H+ [cytosol] + ADP [cytosol] + Zn2+ [extracellular space]. Zn2+-exporting ATPase (EC 3.6.3.5, 7.2.2.j), encoded by AP028031_1_1255 or AP028031_1_1263 or AP028031_1_205 or AP028031_1_2258.
- Zn2+ [cytosol] + 2 H+ [extracellular space] <-> 2 H+ [cytosol] + Zn2+ [extracellular space]. zinc (Zn+2) transport out via proton antiport (periplasm), encoded by AP028031_1_1804.
- H2O [cytosol] + ATP [cytosol] + L-Lysine [extracellular space] -> Phosphate [cytosol] + H+ [cytosol] + ADP [cytosol] + L-Lysine [cytosol]. ATP phosphohydrolase (polar-amino-acid-importing) (EC 3.6.3.21), encoded by AP028031_1_2026 or AP028031_1_57.
- L-Lysine [cytosol] + H+ [extracellular space] -> H+ [cytosol] + L-Lysine [extracellular space]. L-lysine transport out via proton antiport reversible, encoded by AP028031_1_1617.
- L-Lysine [extracellular space] + H+ [extracellular space] <-> H+ [cytosol] + L-Lysine [cytosol]. Lysine transporter, encoded by AP028031_1_1617.
- H2O [cytosol] + ATP [cytosol] + L-Glutamine [extracellular space] -> Phosphate [cytosol] + H+ [cytosol] + ADP [cytosol] + L-Glutamine [cytosol]. ATP phosphohydrolase (polar-amino-acid-importing) (EC 3.6.3.21, 7.4.2.1), encoded by AP028031_1_2026 or AP028031_1_57.
- L-Glutamine [extracellular space] + Na+ [extracellular space] <-> L-Glutamine [cytosol] + Na+ [cytosol]. Na+ Glutamine symporter, encoded by AP028031_1_1799 or AP028031_1_282 or AP028031_1_621 or AP028031_1_826.
- L-Glutamine [extracellular space] + H+ [extracellular space] <-> H+ [cytosol] + L-Glutamine [cytosol]. L-glutamine reversible transport via proton symport, encoded by AP028031_1_1799 or AP028031_1_282 or AP028031_1_621 or AP028031_1_826.
- L-Glutamine [cytosol] + H+ [extracellular space] -> H+ [cytosol] + L-Glutamine [extracellular space]. L-glutamine transport in via proton antiport (vacuolar), encoded by AP028031_1_1799 or AP028031_1_282 or AP028031_1_621 or AP028031_1_826.
- 4 H2O + 4 ATP + 4 L-Glutamine + Adenosyl cobyrinate diamide -> 4 Phosphate + 4 H+ + 4 ADP + 4 L-Glutamate + Adenosylcobyric acid in the cytosol. adenosylcobyric acid synthase (glutamine-hydrolysing) (EC 6.3.5.10), no gene assigned.
- H2O [cytosol] + ATP [cytosol] + D-Ribose [extracellular space] -> Phosphate [cytosol] + H+ [cytosol] + ADP [cytosol] + D-Ribose [cytosol]. monosaccharide-transporting ATPase (EC 3.6.3.17), encoded by AP028031_1_1759.
- H2O [cytosol] + ATP [cytosol] + D-Ribose [cytosol] -> Phosphate [cytosol] + H+ [cytosol] + ADP [cytosol] + D-Ribose [extracellular space]. D-ribose transport out via ABC system (EC 3.A.1.2.-), encoded by AP028031_1_1759.
- H2O [cytosol] + ATP [cytosol] + Co2+ [extracellular space] -> Phosphate [cytosol] + H+ [cytosol] + ADP [cytosol] + Co2+ [cytosol]. Cobalt-ABC transport, encoded by AP028031_1_1255 or AP028031_1_1263 or AP028031_1_1748 or AP028031_1_2258 or AP028031_1_293 or AP028031_1_619.
- H2O [cytosol] + ATP [cytosol] + Co2+ [cytosol] -> Phosphate [cytosol] + H+ [cytosol] + ADP [cytosol] + Co2+ [extracellular space]. Cobalt (Co+2) ABC transporter (periplasm), encoded by AP028031_1_1255 or AP028031_1_1263 or AP028031_1_1748 or AP028031_1_2258 or AP028031_1_293 or AP028031_1_619.
- Co2+ [cytosol] + 2 H+ [extracellular space] <-> 2 H+ [cytosol] + Co2+ [extracellular space]. cobalt (Co+2) transport out via proton antiport (periplasm), encoded by AP028031_1_1804.
- H2O [cytosol] + ATP [cytosol] + Ni2+ [extracellular space] -> Phosphate [cytosol] + H+ [cytosol] + ADP [cytosol] + Ni2+ [cytosol]. nickel transport via ABC system (EC 3.6.3.24, 7.2.2.i), encoded by AP028031_1_1255 or AP028031_1_1748 or AP028031_1_2258 or AP028031_1_293 or AP028031_1_619.
- H2O [cytosol] + ATP [cytosol] + Ni2+ [cytosol] -> Phosphate [cytosol] + H+ [cytosol] + ADP [cytosol] + Ni2+ [extracellular space]. Nickle (Ni+2) ABC transporter (periplasm), encoded by AP028031_1_1255 or AP028031_1_1748 or AP028031_1_2258 or AP028031_1_293 or AP028031_1_619.
- Ni2+ [cytosol] + 2 H+ [extracellular space] <-> 2 H+ [cytosol] + Ni2+ [extracellular space]. nickle (Ni+2) transport out via proton antiport (periplasm), encoded by AP028031_1_1804.
- H2O [cytosol] + ATP [cytosol] + L-Cysteine [extracellular space] -> Phosphate [cytosol] + H+ [cytosol] + ADP [cytosol] + L-Cysteine [cytosol]. ATP phosphohydrolase (polar-amino-acid-importing) (EC 3.6.3.21), encoded by AP028031_1_2026 or AP028031_1_471 or AP028031_1_57.
- H2O [cytosol] + ATP [cytosol] + L-Cysteine [cytosol] -> Phosphate [cytosol] + H+ [cytosol] + ADP [cytosol] + L-Cysteine [extracellular space]. L-cysteine export via ABC system (cytoplasm to periplasm), encoded by AP028031_1_2026 or AP028031_1_471 or AP028031_1_57.
- H+ [extracellular space] + L-Asparagine [extracellular space] <-> H+ [cytosol] + L-Asparagine [cytosol]. L-asparagine transport in via proton symport, encoded by AP028031_1_1799 or AP028031_1_282 or AP028031_1_621 or AP028031_1_826.
- L-Asparagine [cytosol] + H+ [extracellular space] -> H+ [cytosol] + L-Asparagine [extracellular space]. L-asparagine transport in via proton antiport (vacuolar), encoded by AP028031_1_1799 or AP028031_1_282 or AP028031_1_621 or AP028031_1_826.
- H2O [cytosol] + ATP [cytosol] + L-Asparagine [extracellular space] -> Phosphate [cytosol] + H+ [cytosol] + ADP [cytosol] + L-Asparagine [cytosol]. L-asparagine transport via ABC system (periplasm) (EC 3.6.3.21), encoded by AP028031_1_2026 or AP028031_1_57.
- H2O [cytosol] + ATP [cytosol] + Ca2+ [cytosol] -> Phosphate [cytosol] + H+ [cytosol] + ADP [cytosol] + Ca2+ [extracellular space]. calcium efflux  via ABC system (EC 3.6.3.-, 3.6.3.8, 7.2.2.h), encoded by AP028031_1_2258 or AP028031_1_339.
- H2O [cytosol] + ATP [cytosol] + Ca2+ [extracellular space] -> Phosphate [cytosol] + H+ [cytosol] + ADP [cytosol] + Ca2+ [cytosol]. calcium transport via ABC system (EC 3.6.3.-), encoded by AP028031_1_2258 or AP028031_1_339.
- H2O [cytosol] + ATP [cytosol] + Cd2+ [cytosol] -> Phosphate [cytosol] + H+ [cytosol] + ADP [cytosol] + Cd2+ [extracellular space]. Cadmium-translocating P-type ATPase (EC 3.6.3.3, 3.6.3.46, 3.A.3.-.-), encoded by AP028031_1_1255 or AP028031_1_1263 or AP028031_1_2258 or AP028031_1_339.
- H+ [extracellular space] + Cd2+ [cytosol] <-> H+ [cytosol] + Cd2+ [extracellular space]. cadmium (Cd+2) transport out via proton antiport (periplasm), encoded by AP028031_1_1804.
- H2O [cytosol] + ATP [cytosol] + Cd2+ [extracellular space] -> Phosphate [cytosol] + H+ [cytosol] + ADP [cytosol] + Cd2+ [cytosol]. cadmium transport in via ABC system, encoded by AP028031_1_1255 or AP028031_1_1263 or AP028031_1_2258 or AP028031_1_339.
- H2O [cytosol] + ATP [cytosol] + Cu2+ [cytosol] -> Phosphate [cytosol] + H+ [cytosol] + ADP [cytosol] + Cu2+ [extracellular space]. Copper-transporting ATPase (EC 3.6.3.-, 3.6.3.4, 3.A.3.-.-), encoded by AP028031_1_1255 or AP028031_1_1263 or AP028031_1_2258.
- H+ [extracellular space] + Cu2+ [cytosol] <-> H+ [cytosol] + Cu2+ [extracellular space]. copper transport out via proton antiport, no gene assigned.
- H2O [cytosol] + ATP [cytosol] + Cu2+ [extracellular space] -> Phosphate [cytosol] + H+ [cytosol] + ADP [cytosol] + Cu2+ [cytosol]. Copper transport via ABC system, encoded by AP028031_1_1255 or AP028031_1_1263 or AP028031_1_2258.
- H+ [extracellular space] + Melibiose [extracellular space] <-> H+ [cytosol] + Melibiose [cytosol]. melibiose transport in via symport, encoded by AP028031_1_1754.
- Melibiose [cytosol] + H+ [extracellular space] -> H+ [cytosol] + Melibiose [extracellular space]. melibiose transport in via antiport (periplasm), encoded by AP028031_1_1754.
- H2O + Melibiose -> beta-D-Glucose + alpha-D-Galactose in the cytosol. alpha-D-galactosidase (EC 3.2.1.22), no gene assigned.